Riboflavin Metabolism in Helicobacter pylori 26695
Subsystem of iIT341 (areias03/tmCOM), a genome-scale metabolic model of Helicobacter pylori 26695. It holds 10 reactions and 7 genes.

1. GTP cyclohydrolase II (GTPCII), EC 3.5.4.25
   3 H2O + GTP -> Diphosphate + 2 H+ + Formate + 2,5-Diamino-6-hydroxy-4-(5'-phosphoribosylamino)-pyrimidine  (cytosol)
   Genes: HP0802

2. diaminohydroxyphosphoribosylaminopyrimidine deaminase (DHPPDA), EC 3.5.4.26
   H+ + 2,5-Diamino-6-hydroxy-4-(5'-phosphoribosylamino)-pyrimidine + H2O -> Ammonium + 5-Amino-6-(5'-phosphoribosylamino)uracil  (cytosol)
   Genes: HP1505

3. _5-amino-6-(5-phosphoribosylamino)uracil reductase (APRAUR), EC 1.1.1.193
   H+ + NADPH + 5-Amino-6-(5'-phosphoribosylamino)uracil -> NADP+ + 5-Amino-6-(5'-phosphoribitylamino)uracil  (cytosol)
   Genes: HP1505

4. pyrimidine phosphatase (PMDPHT), EC 3.1.3.-, 3.1.3.104
   H2O + 5-Amino-6-(5'-phosphoribitylamino)uracil -> 4-(1-D-Ribitylamino)-5-aminouracil + Phosphate  (cytosol)

5. riboflavin synthase (RBFSa), EC 2.5.1.9
   4-(1-D-Ribitylamino)-5-aminouracil + 3,4-dihydroxy-2-butanone 4-phosphate -> 2 H2O + Phosphate + 6,7-Dimethyl-8-(1-D-ribityl)lumazine  (cytosol)
   Genes: HP0002 and HP1574

6. riboflavin synthase (RBFSb), EC 2.5.1.9
   2 6,7-Dimethyl-8-(1-D-ribityl)lumazine -> Riboflavin + 4-(1-D-Ribitylamino)-5-aminouracil  (cytosol)
   Genes: HP0002 and HP1574

7. riboflavin kinase (RBFK), EC 2.7.1.26
   Riboflavin + ATP -> H+ + FMN + ADP  (cytosol)
   Genes: HP1087

8. acid phosphatase (FMN) (ACP1_FMN), EC 3.1.3.2
   FMN + H2O -> Riboflavin + Phosphate  (cytosol)
   Genes: HP0930

9. FMN adenylyltransferase (FMNAT), EC 2.7.7.2
   H+ + FMN + ATP -> Diphosphate + FAD  (cytosol)
   Genes: HP1087

10. _3,4-Dihydroxy-2-butanone-4-phosphate synthase (DB4PS), EC 4.1.99.12
   D-Ribulose 5-phosphate -> H+ + Formate + 3,4-dihydroxy-2-butanone 4-phosphate  (cytosol)
   Genes: HP0804